Pathway: Biosynthesis of cofactors - Geobacillus lituanicus (part 2 of 2)
KEGG pathway gli01240
Organism: Geobacillus lituanicus (Prokaryotes > Bacteria > Bacilli > Geobacillus)
Derived from the reference map by orthology, which does not show that the pathway is active here.

## Heme biosynthesis, plants and bacteria, glutamate => heme (module M00121, partly present)
4) 5-Aminolevulinate => Porphobilinogen. Reaction R00036 (GLN3_06070), as in step 3 of module M00926.
5) Porphobilinogen => Hydroxymethylbilane. Reaction R00084 (GLN3_06080), as in step 4 of module M00926.
6) Hydroxymethylbilane => Uroporphyrinogen III. Reaction R03165 (GLN3_02420, GLN3_06075), as in step 5 of module M00926.
7) Uroporphyrinogen III => Coproporphyrinogen III. Reaction R03197 (GLN3_13540), as in step 6 of module M00926.
8) Coproporphyrinogen III => Protoporphyrinogen IX. Coproporphyrinogen III + 2 S-Adenosyl-L-methionine <=> Protoporphyrinogen IX + 2 CO2 + 2 L-Methionine + 2 5'-Deoxyadenosine (R06895, EC 1.3.98.3). Catalysed by oxygen-independent coproporphyrinogen III oxidase: GLN3_05435, GLN3_13450.
9) Protoporphyrinogen IX => Protoporphyrin. Protoporphyrinogen IX + 3 Oxygen <=> Protoporphyrin + 3 Hydrogen peroxide (R03222, EC 1.3.3.4). Catalysed by protoporphyrinogen/coproporphyrinogen III oxidase: GLN3_13550.
10) Protoporphyrin => Heme. Protoporphyrin + Fe2+ <=> Heme + 2 H+ (R00310, EC 4.98.1.1). Catalysed by protoporphyrin/coproporphyrin ferrochelatase: GLN3_13545.

## Pimeloyl-ACP biosynthesis, BioC-BioH pathway, malonyl-ACP => pimeloyl-ACP (module M00572, partly present)
1) Malonyl-[acyl-carrier protein] => Malonyl-[acp] methyl ester. Reaction R09543. No gene is listed for this step.
2) Malonyl-[acp] methyl ester => 3-Ketoglutaryl-[acp] methyl ester. Malonyl-[acp] methyl ester + Malonyl-[acyl-carrier protein] <=> 3-Ketoglutaryl-[acp] methyl ester + CO2 + Acyl-carrier protein (R10115, EC 2.3.1.179). Catalysed by 3-oxoacyl-[acyl-carrier-protein] synthase II: GLN3_14270.
3) 3-Ketoglutaryl-[acp] methyl ester => 3-Hydroxyglutaryl-[acp] methyl ester. 3-Ketoglutaryl-[acp] methyl ester + NADPH + H+ <=> 3-Hydroxyglutaryl-[acp] methyl ester + NADP+ (R10116, EC 1.1.1.100). Catalysed by 3-oxoacyl-[acyl-carrier protein] reductase: GLN3_01605, fabG (GLN3_06595), GLN3_15470, GLN3_16225, fabG (GLN3_16720).
4) 3-Hydroxyglutaryl-[acp] methyl ester => Enoylglutaryl-[acp] methyl ester. 3-Hydroxyglutaryl-[acp] methyl ester <=> Enoylglutaryl-[acp] methyl ester + H2O (R10117, EC 4.2.1.59). Catalysed by 3-hydroxyacyl-[acyl-carrier-protein] dehydratase: GLN3_09380.
5) Enoylglutaryl-[acp] methyl ester => Glutaryl-[acp] methyl ester. Enoylglutaryl-[acp] methyl ester + NADPH + H+ <=> Glutaryl-[acp] methyl ester + NADP+ (R10118, EC 1.3.1.10). Catalysed by enoyl-[acyl-carrier protein] reductase I: GLN3_14420.
6) Glutaryl-[acp] methyl ester => 3-Ketopimeloyl-[acp] methyl ester. Glutaryl-[acp] methyl ester + Malonyl-[acyl-carrier protein] <=> 3-Ketopimeloyl-[acp] methyl ester + CO2 + Acyl-carrier protein (R10119, EC 2.3.1.179). Catalysed by 3-oxoacyl-[acyl-carrier-protein] synthase II: GLN3_14270.
7) 3-Ketopimeloyl-[acp] methyl ester => 3-Hydroxypimeloyl-[acp] methyl ester. 3-Ketopimeloyl-[acp] methyl ester + NADPH + H+ <=> 3-Hydroxypimeloyl-[acp] methyl ester + NADP+ (R10120, EC 1.1.1.100). Catalysed by 3-oxoacyl-[acyl-carrier protein] reductase: GLN3_01605, fabG, GLN3_15470, GLN3_16225.
8) 3-Hydroxypimeloyl-[acp] methyl ester => Enoylpimeloyl-[acp] methyl ester. 3-Hydroxypimeloyl-[acp] methyl ester <=> Enoylpimeloyl-[acp] methyl ester + H2O (R10121, EC 4.2.1.59). Catalysed by 3-hydroxyacyl-[acyl-carrier-protein] dehydratase: GLN3_09380.
9) Enoylpimeloyl-[acp] methyl ester => Pimeloyl-[acyl-carrier protein] methyl ester. Enoylpimeloyl-[acp] methyl ester + NADPH + H+ <=> Pimeloyl-[acyl-carrier protein] methyl ester + NADP+ (R10122, EC 1.3.1.10). Catalysed by enoyl-[acyl-carrier protein] reductase I: GLN3_14420.
10) Pimeloyl-[acyl-carrier protein] methyl ester => Pimeloyl-[acyl-carrier protein]. Reaction R09725. No gene is listed for this step.

## Thiamine biosynthesis, prokaryotes, AIR (+ DXP/glycine) => TMP/TPP (module M00895, partly present)
1) Sulfur-carrier protein => Adenylyl-[sulfur-carrier protein]. Sulfur-carrier protein + ATP <=> Adenylyl-[sulfur-carrier protein] + Diphosphate (R07459, EC 2.7.7.73). Catalysed by sulfur carrier protein ThiS adenylyltransferase: GLN3_13340.
2) Adenylyl-[sulfur-carrier protein] => Thiocarboxy-[sulfur-carrier protein]. [Enzyme]-S-sulfanylcysteine + Adenylyl-[sulfur-carrier protein] + Reduced acceptor <=> AMP + Thiocarboxy-[sulfur-carrier protein] + [Enzyme]-cysteine + Acceptor (R07461, EC 2.8.1.4). Catalysed by tRNA uracil 4-sulfurtransferase: GLN3_06680.
3) New starting compound: Glycine => Iminoglycine. Glycine + Oxygen <=> Iminoglycine + Hydrogen peroxide (R07463, EC 1.4.3.19). Catalysed by glycine oxidase: GLN3_13325.
4) 1-Deoxy-D-xylulose 5-phosphate + Iminoglycine + Thiocarboxy-[sulfur-carrier protein] => 2-[(2R,5Z)-2-Carboxy-4-methylthiazol-5(2H)-ylidene]ethyl phosphate. 1-Deoxy-D-xylulose 5-phosphate + Iminoglycine + Thiocarboxy-[sulfur-carrier protein] <=> 2-[(2R,5Z)-2-Carboxy-4-methylthiazol-5(2H)-ylidene]ethyl phosphate + Sulfur-carrier protein + 2 H2O (R10247, EC 2.8.1.10). Catalysed by thiazole synthase: GLN3_13335.
5) 2-[(2R,5Z)-2-Carboxy-4-methylthiazol-5(2H)-ylidene]ethyl phosphate <=> 2-(2-Carboxy-4-methylthiazol-5-yl)ethyl phosphate (R09977, EC 5.3.99.10). Catalysed by thiazole tautomerase (transcriptional regulator TenI): GLN3_13320.
6) New starting compound: Aminoimidazole ribotide => 4-Amino-2-methyl-5-(phosphooxymethyl)pyrimidine. Aminoimidazole ribotide + S-Adenosyl-L-methionine <=> 4-Amino-2-methyl-5-(phosphooxymethyl)pyrimidine + 5'-Deoxyadenosine + L-Methionine + Formate + CO (R03472, EC 4.1.99.17). Catalysed by phosphomethylpyrimidine synthase: GLN3_12335.
7) 4-Amino-2-methyl-5-(phosphooxymethyl)pyrimidine => 4-Amino-5-hydroxymethyl-2-methylpyrimidine diphosphate. ATP + 4-Amino-2-methyl-5-(phosphooxymethyl)pyrimidine <=> ADP + 4-Amino-5-hydroxymethyl-2-methylpyrimidine diphosphate (R04509, EC 2.7.4.7). Catalysed by hydroxymethylpyrimidine/phosphomethylpyrimidine kinase: GLN3_00945.
8) 4-Amino-5-hydroxymethyl-2-methylpyrimidine diphosphate + 2-(2-Carboxy-4-methylthiazol-5-yl)ethyl phosphate => Thiamin monophosphate. 4-Amino-5-hydroxymethyl-2-methylpyrimidine diphosphate + 2-(2-Carboxy-4-methylthiazol-5-yl)ethyl phosphate <=> Thiamin monophosphate + Diphosphate + CO2 (R10712, EC 2.5.1.3). Catalysed by thiamine-phosphate pyrophosphorylase: GLN3_00950.
9) Thiamin monophosphate => Thiamin diphosphate. Reaction R00617. No gene is listed for this step.

## Tetrahydrofolate biosynthesis, mediated by ribA and trpF, GTP => THF (module M00840, partly present)
1) GTP => 2,5-Diamino-6-(5-phospho-D-ribosylamino)pyrimidin-4(3H)-one. Reaction R00425 (GLN3_04380), as in step 1 of module M00125.
2) 2,5-Diamino-6-(5-phospho-D-ribosylamino)pyrimidin-4(3H)-one => Dihydroneopterin phosphate. Reaction R11072. No gene is listed for this step.
3) Dihydroneopterin phosphate => 7,8-Dihydroneopterin. Reaction R04621. No gene is listed for this step.
4) 7,8-Dihydroneopterin => 6-(Hydroxymethyl)-7,8-dihydropterin. 7,8-Dihydroneopterin <=> Glycolaldehyde + 6-(Hydroxymethyl)-7,8-dihydropterin (R03504, EC 4.1.2.25). Catalysed by 7,8-dihydroneopterin aldolase/epimerase/oxygenase: GLN3_10590.
5) 6-(Hydroxymethyl)-7,8-dihydropterin => 6-Hydroxymethyl-7,8-dihydropterin diphosphate. ATP + 6-(Hydroxymethyl)-7,8-dihydropterin <=> AMP + 6-Hydroxymethyl-7,8-dihydropterin diphosphate (R03503, EC 2.7.6.3). Catalysed by 2-amino-4-hydroxy-6-hydroxymethyldihydropteridine diphosphokinase: GLN3_10595.
6) From the product of step 4: 6-(Hydroxymethyl)-7,8-dihydropterin => Dihydropteroate. 6-(Hydroxymethyl)-7,8-dihydropterin + 4-Aminobenzoate <=> Dihydropteroate + H2O (R03066, EC 2.5.1.15). Catalysed by dihydropteroate synthase: GLN3_10585.
7) From the product of step 5: 6-Hydroxymethyl-7,8-dihydropterin diphosphate => Dihydropteroate. 6-Hydroxymethyl-7,8-dihydropterin diphosphate + 4-Aminobenzoate <=> Diphosphate + Dihydropteroate (R03067, EC 2.5.1.15). Catalysed by dihydropteroate synthase: GLN3_10585.
8) Dihydropteroate => Dihydrofolate. ATP + Dihydropteroate + L-Glutamate <=> ADP + Orthophosphate + Dihydrofolate (R02237, EC 6.3.2.12, 6.3.2.17). Catalysed by dihydrofolate synthase / folylpolyglutamate synthase: GLN3_06040.
9) Dihydrofolate <=> Tetrahydrofolate. Tetrahydrofolate + NAD+ <=> Dihydrofolate + NADH + H+ (R00936, EC 1.5.1.3). Catalysed by dihydrofolate reductase: GLN3_02180. Alternatively: Tetrahydrofolate + NADP+ <=> Dihydrofolate + NADPH + H+ (R00939, EC 1.5.1.3). Catalysed by dihydrofolate reductase: GLN3_02180.

## Cobalamin biosynthesis, aerobic, uroporphyrinogen III => precorrin 2 => cobyrinate a,c-diamide (module M00925, partly present)
1) Uroporphyrinogen III => Precorrin 2. Reaction R03194 (GLN3_02235, GLN3_12520), as in step 6 of module M00846.
2) Precorrin 2 => Precorrin 3A. S-Adenosyl-L-methionine + Precorrin 2 <=> S-Adenosyl-L-homocysteine + Precorrin 3A + H+ (R03948, EC 2.1.1.130). Catalysed by precorrin-2/cobalt-factor-2 C20-methyltransferase: GLN3_02265.
3) Precorrin 3A => Precorrin 3B. Reaction R05217. No gene is listed for this step.
4) Precorrin 3B => Precorrin 4. Reaction R05180. No gene is listed for this step.
5) Precorrin 4 => Precorrin 5. S-Adenosyl-L-methionine + Precorrin 4 <=> S-Adenosyl-L-homocysteine + Precorrin 5 (R05181, EC 2.1.1.133). Catalysed by precorrin-4/cobalt-precorrin-4 C11-methyltransferase: GLN3_02260.
6) Precorrin 5 => Precorrin 6X. Reaction R05219. No gene is listed for this step.
7) Precorrin 6X => Precorrin 6Y. Precorrin 6Y + NADP+ <=> Precorrin 6X + NADPH + H+ (R05150, EC 1.3.1.54). Catalysed by precorrin-6A/cobalt-precorrin-6A reductase: GLN3_02285.
8) Precorrin 6Y => Precorrin 8X. 2 S-Adenosyl-L-methionine + Precorrin 6Y <=> 2 S-Adenosyl-L-homocysteine + Precorrin 8X + CO2 (R05149, EC 2.1.1.132). Catalysed by precorrin-6B C5,15-methyltransferase / cobalt-precorrin-6B C5,C15-methyltransferase: GLN3_02270.
9) Precorrin 8X <=> Hydrogenobyrinate (R05177, EC 5.4.99.61). Catalysed by precorrin-8X/cobalt-precorrin-8 methylmutase: GLN3_02280.
10) Hydrogenobyrinate => Hydrogenobyrinate a,c diamide. Hydrogenobyrinate + 2 L-Glutamine + 2 ATP + 2 H2O <=> Hydrogenobyrinate a,c diamide + 2 Orthophosphate + 2 L-Glutamate + 2 ADP (R05224, EC 6.3.5.9). Catalysed by cobyrinic acid a,c-diamide synthase: GLN3_02250.
11) Hydrogenobyrinate a,c diamide => Cob(II)yrinate a,c diamide. Reaction R05227. No gene is listed for this step.

## De novo pyrimidine biosynthesis, glutamine (+ PRPP) => UMP (module M00051, partly present)
1) L-Glutamine => Carbamoyl phosphate. 2 ATP + L-Glutamine + HCO3- + H2O <=> 2 ADP + Orthophosphate + L-Glutamate + Carbamoyl phosphate (R00575, EC 6.3.5.5). Catalysed by carbamoyl-phosphate synthase large subunit: GLN3_14220, GLN3_16060; carbamoyl-phosphate synthase small subunit: GLN3_14215, GLN3_16055.
2) Carbamoyl phosphate => N-Carbamoyl-L-aspartate. Carbamoyl phosphate + L-Aspartate <=> Orthophosphate + N-Carbamoyl-L-aspartate (R01397, EC 2.1.3.2). Catalysed by aspartate carbamoyltransferase catalytic subunit: GLN3_16045.
3) N-Carbamoyl-L-aspartate => (S)-Dihydroorotate. (S)-Dihydroorotate + H2O <=> N-Carbamoyl-L-aspartate (R01993, EC 3.5.2.3). Catalysed by dihydroorotase: GLN3_16050.
4) (S)-Dihydroorotate => Orotate. (S)-Dihydroorotate + NAD+ <=> Orotate + H+ + NADH (R01869, EC 1.3.1.14). Catalysed by dihydroorotate dehydrogenase electron transfer subunit: GLN3_16065; dihydroorotate dehydrogenase (NAD+) catalytic subunit: GLN3_16070.
5) Orotate + 5-Phospho-alpha-D-ribose 1-diphosphate => Orotidine 5'-phosphate. Orotidine 5'-phosphate + Diphosphate <=> Orotate + 5-Phospho-alpha-D-ribose 1-diphosphate (R01870, EC 2.4.2.10). Catalysed by orotate phosphoribosyltransferase: GLN3_16080.
6) Orotidine 5'-phosphate => UMP. Orotidine 5'-phosphate <=> UMP + CO2 (R00965, EC 4.1.1.23). Catalysed by orotidine-5'-phosphate decarboxylase: GLN3_16075.

## C1-unit interconversion, prokaryotes (module M00140, partly present)
1) Tetrahydrofolate => 5,10-Methylenetetrahydrofolate. 5,10-Methylenetetrahydrofolate + Glycine + H2O <=> Tetrahydrofolate + L-Serine (R00945, EC 2.1.2.1). Catalysed by glycine hydroxymethyltransferase: GLN3_09565.
2) 5,10-Methylenetetrahydrofolate <=> 5,10-Methenyltetrahydrofolate. 5,10-Methylenetetrahydrofolate + NADP+ <=> 5,10-Methenyltetrahydrofolate + NADPH (R01220, EC 1.5.1.5). Catalysed by methylenetetrahydrofolate dehydrogenase (NADP+) / methenyltetrahydrofolate cyclohydrolase: GLN3_04890.
3) 5,10-Methenyltetrahydrofolate <=> 10-Formyltetrahydrofolate. 5,10-Methenyltetrahydrofolate + H2O <=> 10-Formyltetrahydrofolate + H+ (R01655, EC 3.5.4.9). Catalysed by methylenetetrahydrofolate dehydrogenase (NADP+) / methenyltetrahydrofolate cyclohydrolase: GLN3_04890.
4) 10-Formyltetrahydrofolate => Tetrahydrofolate. Reaction R00943. No gene is listed for this step.

## Further reactions
  2-Methoxy-6-all-trans-polyprenyl-1,4-benzoquinol => 5-Methoxy-2-methyl-3-(all-trans-polyprenyl)benzene-1,4-diol. S-Adenosyl-L-methionine + 2-Methoxy-6-all-trans-polyprenyl-1,4-benzoquinol <=> S-Adenosyl-L-homocysteine + 5-Methoxy-2-methyl-3-(all-trans-polyprenyl)benzene-1,4-diol (R09737, EC 2.1.1.201). Catalysed by demethylmenaquinone methyltransferase / 2-methoxy-6-polyprenyl-1,4-benzoquinol methylase: GLN3_03980.
  L-Formylkynurenine => L-Kynurenine. L-Formylkynurenine + H2O <=> Formate + L-Kynurenine (R01959, EC 3.5.1.9). Catalysed by arylformamidase: GLN3_04580.
  D-Mannose 1-phosphate => GDP-mannose. GTP + D-Mannose 1-phosphate <=> Diphosphate + GDP-mannose (R00885, EC 2.7.7.13). Catalysed by mannose-1-phosphate guanylyltransferase: GLN3_12290.
  D-Glucose 1-phosphate => UDP-glucose. UTP + D-Glucose 1-phosphate <=> Diphosphate + UDP-glucose (R00289, EC 2.7.7.9). Catalysed by UTP--glucose-1-phosphate uridylyltransferase: GLN3_08970.
  UDP-glucose => UDP-glucuronate. UDP-glucose + H2O + 2 NAD+ <=> UDP-glucuronate + 2 NADH + 2 H+ (R00286, EC 1.1.1.22). Catalysed by UDPglucose 6-dehydrogenase: GLN3_08895, GLN3_09310.
  2-Oxo-3-hydroxy-4-phosphobutanoate <=> O-Phospho-4-hydroxy-L-threonine. O-Phospho-4-hydroxy-L-threonine + 2-Oxoglutarate <=> 2-Oxo-3-hydroxy-4-phosphobutanoate + L-Glutamate (R05085, EC 2.6.1.52). Catalysed by phosphoserine aminotransferase: GLN3_13485.
  Thiamine => Thiamin diphosphate. ATP + Thiamine <=> AMP + Thiamin diphosphate (R00619, EC 2.7.6.2). Catalysed by thiamine pyrophosphokinase: GLN3_16170.
  (2R)-O-Phospho-3-sulfolactate => (2R)-3-Sulfolactate. (2R)-O-Phospho-3-sulfolactate + H2O <=> (2R)-3-Sulfolactate + Orthophosphate (R05789, EC 3.1.3.71). Catalysed by 2-phosphosulfolactate phosphatase: GLN3_15505.
  3-Aminopropanal => beta-Alanine. 3-Aminopropanal + NAD+ + H2O <=> beta-Alanine + NADH + H+ (R00904, EC 1.2.1.3). Catalysed by aldehyde dehydrogenase (NAD+): GLN3_03115.
  8-Amino-7-(carboxyamino)nonanoate => Dethiobiotin. 8-Amino-7-(carboxyamino)nonanoate + ATP <=> Dethiobiotin + ADP + Orthophosphate (R12934, EC 6.3.3.3). Catalysed by dethiobiotin synthetase: GLN3_07835.
  [Lipoyl-carrier protein E2]-N6-octanoyl-L-lysine => Enzyme N6-(dihydrolipoyl)lysine. [Lipoyl-carrier protein E2]-N6-octanoyl-L-lysine + [Fe-S] cluster scaffold protein carrying a [4Fe-4S]2+ cluster + 2 S-Adenosyl-L-methionine + 2 Reduced [2Fe-2S] ferredoxin + 8 H+ <=> Enzyme N6-(dihydrolipoyl)lysine + [Fe-S] cluster scaffold protein + 2 Hydrogen sulfide + 4 Fe2+ + 2 L-Methionine + 2 5'-Deoxyadenosine + 2 Oxidized [2Fe-2S] ferredoxin (R12423, EC 2.8.1.8). Catalysed by lipoyl synthase: GLN3_07635.
  Fe-coproporphyrin III => Heme. Fe-coproporphyrin III + 2 S-Adenosyl-L-methionine <=> Heme + 2 CO2 + 2 5'-Deoxyadenosine + 2 L-Methionine (R12002, EC 1.3.98.6). Catalysed by AdoMet-dependent heme synthase: GLN3_14025.
  D-Ribose 5-phosphate + D-Glyceraldehyde 3-phosphate + L-Glutamine => Pyridoxal phosphate. D-Ribose 5-phosphate + D-Glyceraldehyde 3-phosphate + L-Glutamine <=> Pyridoxal phosphate + L-Glutamate + 3 H2O + Orthophosphate (R10089, EC 4.3.3.6). Catalysed by pyridoxal 5'-phosphate synthase pdxS subunit: GLN3_10260; pyridoxal 5'-phosphate synthase pdxT subunit: GLN3_10265.
  4-Amino-4-deoxychorismate => 4-Aminobenzoate. 4-Amino-4-deoxychorismate <=> 4-Aminobenzoate + Pyruvate (R05553, EC 4.1.3.38). Catalysed by 4-amino-4-deoxychorismate lyase: GLN3_10580.
  Heme => Heme O. Heme + H2O + trans,trans-Farnesyl diphosphate <=> Heme O + Diphosphate (R07411, EC 2.5.1.141). Catalysed by heme o synthase: GLN3_15750.
  Heme O => Heme A. Heme O + H2O + 2 Acceptor <=> Heme A + 2 Reduced acceptor (R07412, EC 1.17.99.9). Catalysed by heme a synthase: GLN3_15745.
  GTP => 7,8-Dihydroneopterin 3'-triphosphate. GTP + H2O <=> 7,8-Dihydroneopterin 3'-triphosphate + Formate (R00424, EC 3.5.4.16). Catalysed by GTP cyclohydrolase IA: GLN3_03995.
  7,8-Dihydroneopterin 3'-triphosphate => 6-Pyruvoyltetrahydropterin. 7,8-Dihydroneopterin 3'-triphosphate <=> 6-Pyruvoyltetrahydropterin + Triphosphate (R04286, EC 4.2.3.12). Catalysed by 6-pyruvoyltetrahydropterin/6-carboxytetrahydropterin synthase: GLN3_15180.
  4-Methyl-5-(2-phosphooxyethyl)thiazole + 4-Amino-5-hydroxymethyl-2-methylpyrimidine diphosphate => Thiamin monophosphate. 4-Amino-5-hydroxymethyl-2-methylpyrimidine diphosphate + 4-Methyl-5-(2-phosphooxyethyl)thiazole <=> Diphosphate + Thiamin monophosphate (R03223, EC 2.5.1.3). Catalysed by thiamine-phosphate pyrophosphorylase: GLN3_00950.
  NAD+ => NADP+. ATP + NAD+ <=> ADP + NADP+ (R00104, EC 2.7.1.23). Catalysed by NAD+ kinase: GLN3_06665, GLN3_14400.
  Dihydrofolate <=> Folate. Dihydrofolate + NAD+ <=> Folate + NADH + H+ (R02235, EC 1.5.1.3). Catalysed by dihydrofolate reductase: GLN3_02180.
  Folate => Tetrahydrofolate. Tetrahydrofolate + 2 NAD+ <=> Folate + 2 NADH + 2 H+ (R00937, EC 1.5.1.3). Catalysed by dihydrofolate reductase: GLN3_02180.
  Tetrahydrofolate <=> THF-L-glutamate. ATP + Tetrahydrofolate + L-Glutamate <=> ADP + Orthophosphate + THF-L-glutamate (R00942, EC 6.3.2.17). Catalysed by dihydrofolate synthase / folylpolyglutamate synthase: GLN3_06040.
  Folate => Tetrahydrofolate. Tetrahydrofolate + 2 NADP+ <=> Folate + 2 NADPH + 2 H+ (R00940, EC 1.5.1.3). Catalysed by dihydrofolate reductase: GLN3_02180.
  Dihydrofolate <=> Folate. Dihydrofolate + NADP+ <=> Folate + NADPH + H+ (R02236, EC 1.5.1.3). Catalysed by dihydrofolate reductase: GLN3_02180.
  UDP-glucuronate <=> UDP-D-galacturonate (R01385, EC 5.1.3.6). Catalysed by UDP-glucuronate 4-epimerase: GLN3_06260, GLN3_09315.
  Thiamine => 5-(2-Hydroxyethyl)-4-methylthiazole + 4-Amino-5-hydroxymethyl-2-methylpyrimidine. Thiamine + H2O <=> 4-Amino-5-hydroxymethyl-2-methylpyrimidine + 5-(2-Hydroxyethyl)-4-methylthiazole + H+ (R02133, EC 3.5.99.2). Catalysed by thiaminase (transcriptional activator TenA): GLN3_13300.
  4-Amino-5-hydroxymethyl-2-methylpyrimidine => 4-Amino-2-methyl-5-(phosphooxymethyl)pyrimidine. ATP + 4-Amino-5-hydroxymethyl-2-methylpyrimidine <=> ADP + 4-Amino-2-methyl-5-(phosphooxymethyl)pyrimidine (R03471, EC 2.7.1.49). Catalysed by hydroxymethylpyrimidine/phosphomethylpyrimidine kinase: GLN3_00945.
  5-(2-Hydroxyethyl)-4-methylthiazole => 4-Methyl-5-(2-phosphooxyethyl)thiazole. ATP + 5-(2-Hydroxyethyl)-4-methylthiazole <=> ADP + 4-Methyl-5-(2-phosphooxyethyl)thiazole (R04448, EC 2.7.1.50). Catalysed by hydroxyethylthiazole kinase: GLN3_00940.
  Enzyme N6-(dihydrolipoyl)lysine <=> Enzyme N6-(lipoyl)lysine. Enzyme N6-(dihydrolipoyl)lysine + NAD+ <=> Enzyme N6-(lipoyl)lysine + NADH + H+ (R07618, EC 1.8.1.4). Catalysed by dihydrolipoyl dehydrogenase: GLN3_04805, GLN3_15650.
  Pyridoxal <=> Pyridoxal phosphate. ATP + Pyridoxal <=> ADP + Pyridoxal phosphate (R00174, EC 2.7.1.35). Catalysed by pyridoxine kinase: GLN3_09975.
  L-Methionine => S-Adenosyl-L-methionine. Orthophosphate + Diphosphate + S-Adenosyl-L-methionine <=> ATP + L-Methionine + H2O (R00177, EC 2.5.1.6). Catalysed by S-adenosylmethionine synthetase: GLN3_06950.
  Nicotinate => Nicotinate D-ribonucleotide. Nicotinate D-ribonucleotide + Diphosphate + ADP + Orthophosphate <=> Nicotinate + 5-Phospho-alpha-D-ribose 1-diphosphate + ATP + H2O + H+ (R01724, EC 6.3.4.21). Catalysed by nicotinate phosphoribosyltransferase: GLN3_02355.
  Cob(I)alamin => Cobamide coenzyme. ATP + Cob(I)alamin <=> Triphosphate + Cobamide coenzyme (R01492, EC 2.5.1.17). Catalysed by cob(I)alamin adenosyltransferase: GLN3_04190; cob(I)alamin adenosyltransferase: GLN3_02230.
  Pyridoxine <=> Pyridoxine phosphate. ATP + Pyridoxine <=> ADP + Pyridoxine phosphate (R01909, EC 2.7.1.35). Catalysed by pyridoxine kinase: GLN3_09975.
  L-Cysteine => [Enzyme]-S-sulfanylcysteine. [Enzyme]-cysteine + L-Cysteine <=> [Enzyme]-S-sulfanylcysteine + L-Alanine (R07460, EC 2.8.1.7). Catalysed by cysteine desulfurase: GLN3_05690, GLN3_05865, GLN3_06685.
  7,8-Dihydrobiopterin => Tetrahydrobiopterin. Tetrahydrobiopterin + NADP+ <=> 7,8-Dihydrobiopterin + NADPH + H+ (R11765, EC 1.5.1.3). Catalysed by dihydrofolate reductase: GLN3_02180.
  THF-polyglutamate <=> THF-polyglutamate. ATP + THF-polyglutamate(n) + L-Glutamate <=> ADP + Orthophosphate + THF-polyglutamate(n+1) (R04241, EC 6.3.2.17). Catalysed by dihydrofolate synthase / folylpolyglutamate synthase: GLN3_06040.

## Modules complete in this genome
  Riboflavin biosynthesis, plants and bacteria, GTP => riboflavin/FMN/FAD (M00125)
  Adenine ribonucleotide biosynthesis, IMP => ADP,ATP (M00049)
  Pyrimidine ribonucleotide biosynthesis, UMP => UDP/UTP,CDP/CTP (M00052)
  NAD biosynthesis, aspartate => quinolinate => NAD (M00115)
  Menaquinone biosynthesis, chorismate (+ polyprenyl-PP) => menaquinol (M00116)
  Pantothenate biosynthesis, valine/L-aspartate => pantothenate (M00119)
  Coenzyme A biosynthesis, pantothenate => CoA (M00120)
  Cobalamin biosynthesis, cobyrinate a,c-diamide => cobalamin (M00122)
  Biotin biosynthesis, pimeloyl-ACP/CoA => biotin (M00123)
  Siroheme biosynthesis, glutamyl-tRNA => siroheme (M00846)
  Lipoic acid biosynthesis, animals and bacteria, octanoyl-ACP => dihydrolipoyl-H => dihydrolipoyl-E2 (M00883)
  Molybdenum cofactor biosynthesis, GTP => molybdenum cofactor (M00880)
  Heme biosynthesis, bacteria, glutamyl-tRNA => coproporphyrin III => heme (M00926)
  Pyridoxal phosphate biosynthesis, R5P + glyceraldehyde-3P + glutamine => pyridoxal-P (M00916)
